Pathway: Metabolic pathways - Guillardia theta (part 6 of 8)
KEGG pathway gtt01100
Organism: Guillardia theta (Eukaryotes > Protists > other Eukaryota > Cryptomonads)
The steps and any description are KEGG's general ones. This genome's genes are matched to them by orthology.

[Further reactions]
* Acetaldehyde <=> Acetate. Acetaldehyde + NAD+ + H2O <=> Acetate + NADH + H+ (R00710, EC 1.2.1.3). Catalysed by aldehyde dehydrogenase (NAD+): GUITHDRAFT_108704, GUITHDRAFT_64806, GUITHDRAFT_68828, GUITHDRAFT_87589.
* (R)-Lactate <=> Methylglyoxal. (R)-Lactate <=> Methylglyoxal + H2O (R09796, EC 4.2.1.130). Catalysed by D-lactate dehydratase: GUITHDRAFT_85381.
* Acetyl phosphate <=> Acetate. Acetyl phosphate + H2O <=> Acetate + Orthophosphate (R00317, EC 3.6.1.7). Catalysed by acylphosphatase: GUITHDRAFT_71256.
* Pyruvate <=> Acetyl-CoA. Pyruvate + CoA + NAD+ <=> Acetyl-CoA + CO2 + NADH + H+ (R00209, EC 1.2.1.104). Catalysed by pyruvate dehydrogenase E1 component subunit alpha: GUITHDRAFT_95428; pyruvate dehydrogenase E1 component subunit beta: GUITHDRAFT_150650; dihydrolipoyl dehydrogenase: GUITHDRAFT_114865, GUITHDRAFT_153631, GUITHDRAFT_158568; pyruvate dehydrogenase E2 component (dihydrolipoyllysine-residue acetyltransferase): GUITHDRAFT_159139, GUITHDRAFT_93507.
* Pyruvate <=> (R)-Lactate. (R)-Lactate + Acceptor <=> Pyruvate + Reduced acceptor (R00297, EC 1.1.99.6). Catalysed by D-lactate dehydrogenase: GUITHDRAFT_96154.
* Pyruvate <=> L-Cysteine. L-Cysteine + H2O <=> Hydrogen sulfide + Pyruvate + Ammonia (R00782, EC 4.4.1.13). Catalysed by kynurenine---oxoglutarate transaminase / cysteine-S-conjugate beta-lyase / glutamine---phenylpyruvate transaminase: GUITHDRAFT_159025; cysteine-S-conjugate beta-lyase: GUITHDRAFT_114808, GUITHDRAFT_132564, GUITHDRAFT_157916.
* L-Cystine <=> Thiocysteine. L-Cystine + H2O <=> Pyruvate + Ammonia + Thiocysteine (R02408, EC 4.4.1.13). Catalysed by kynurenine---oxoglutarate transaminase / cysteine-S-conjugate beta-lyase / glutamine---phenylpyruvate transaminase: GUITHDRAFT_159025; cysteine-S-conjugate beta-lyase: GUITHDRAFT_114808, GUITHDRAFT_132564, GUITHDRAFT_157916.
* L-Cysteate <=> 3-Sulfopyruvate. L-Cysteate + 2-Oxoglutarate <=> 3-Sulfopyruvate + L-Glutamate (R02433, EC 2.6.1.1). Catalysed by aspartate aminotransferase, chloroplastic: GUITHDRAFT_83779; aspartate aminotransferase, cytoplasmic: GUITHDRAFT_158574, GUITHDRAFT_64004; aspartate aminotransferase, mitochondrial: GUITHDRAFT_97799.
* Pyruvate <=> Mercaptopyruvate. Mercaptopyruvate + Thioredoxin <=> Hydrogen sulfide + Pyruvate + Thioredoxin disulfide (R03105, EC 2.8.1.2). Catalysed by thiosulfate/3-mercaptopyruvate sulfurtransferase: GUITHDRAFT_152271.
* D-Cysteine <=> Pyruvate. D-Cysteine + H2O <=> Hydrogen sulfide + Ammonia + Pyruvate (R01874, EC 4.4.1.15). Catalysed by D-cysteine desulfhydrase: GUITHDRAFT_136785.
* 3-Sulfinylpyruvate <=> 3-Sulfino-L-alanine. 3-Sulfino-L-alanine + 2-Oxoglutarate <=> 3-Sulfinylpyruvate + L-Glutamate (R02619, EC 2.6.1.1). Catalysed by aspartate aminotransferase, chloroplastic: GUITHDRAFT_83779; aspartate aminotransferase, cytoplasmic: GUITHDRAFT_158574, GUITHDRAFT_64004; aspartate aminotransferase, mitochondrial: GUITHDRAFT_97799.
* 3-Sulfino-L-alanine <=> L-Cysteine. L-Cysteine + Oxygen <=> 3-Sulfino-L-alanine (R00893, EC 1.13.11.20). Catalysed by cysteine dioxygenase: GUITHDRAFT_142979.
* L-Cysteine + [Enzyme]-cysteine <=> [Enzyme]-S-sulfanylcysteine. [Enzyme]-cysteine + L-Cysteine <=> [Enzyme]-S-sulfanylcysteine + L-Alanine (R07460, EC 2.8.1.7). Catalysed by cysteine desulfurase: GUITHDRAFT_139922, GUITHDRAFT_159949.
* Mercaptopyruvate <=> L-Cysteine. L-Cysteine + 2-Oxoglutarate <=> Mercaptopyruvate + Glutamate (R00896, EC 2.6.1.1). Catalysed by aspartate aminotransferase, chloroplastic: GUITHDRAFT_83779; aspartate aminotransferase, cytoplasmic: GUITHDRAFT_158574, GUITHDRAFT_64004; aspartate aminotransferase, mitochondrial: GUITHDRAFT_97799.
* Oxaloacetate <=> Phosphoenolpyruvate. Diphosphate + Oxaloacetate <=> Orthophosphate + Phosphoenolpyruvate + CO2 (R00346, EC 4.1.1.38). Catalysed by phosphoenolpyruvate carboxykinase (diphosphate): GUITHDRAFT_84236.
* Phosphoenolpyruvate <=> Pyruvate. Nucleoside triphosphate + Pyruvate <=> NDP + Phosphoenolpyruvate (R02320, EC 2.7.1.40). Catalysed by pyruvate kinase: GUITHDRAFT_101689, GUITHDRAFT_98395.
* 2-Oxoglutarate <=> Succinyl-CoA. 2-Oxoglutarate + CoA + NAD+ <=> Succinyl-CoA + CO2 + NADH + H+ (R08549, EC 1.2.1.105). Catalysed by 2-oxoglutarate dehydrogenase E1 component: GUITHDRAFT_141727, GUITHDRAFT_165205, GUITHDRAFT_68732; dihydrolipoyl dehydrogenase: GUITHDRAFT_114865, GUITHDRAFT_153631, GUITHDRAFT_158568; 2-oxoglutarate dehydrogenase E2 component (dihydrolipoamide succinyltransferase): GUITHDRAFT_159223.
* D-Glutamate <=> 5-Oxo-D-proline. D-Glutamate <=> 5-Oxo-D-proline + H2O (R01583, EC 4.2.1.48). Catalysed by D-glutamate cyclase: GUITHDRAFT_115230.
* trans,trans-Farnesyl diphosphate <=> Squalene. 2 trans,trans-Farnesyl diphosphate + NADPH + H+ <=> Squalene + 2 Diphosphate + NADP+ (R06223, EC 2.5.1.21). Catalysed by farnesyl-diphosphate farnesyltransferase: GUITHDRAFT_92939.
* Squalene <=> (S)-2,3-Epoxysqualene. Squalene + 2 Ferrocytochrome b5 + Oxygen + 2 H+ <=> (S)-2,3-Epoxysqualene + 2 Ferricytochrome b5 + H2O (R12355, EC 1.14.19.-). Catalysed by alternative squalene epoxidase: GUITHDRAFT_66839.
* Lanosterol <=> 4,4-Dimethyl-5alpha-cholesta-8,14,24-trien-3beta-ol. Lanosterol + 6 Reduced ferredoxin + 6 H+ + 3 Oxygen <=> 4,4-Dimethyl-5alpha-cholesta-8,14,24-trien-3beta-ol + Formate + 6 Oxidized ferredoxin + 4 H2O (R12323, EC 1.14.15.36). Catalysed by sterol 14alpha-demethylase: GUITHDRAFT_114338.
* 5'-Methylthioadenosine <=> 5'-S-Methyl-5'-thioinosine. 5'-Methylthioadenosine + H2O <=> 5'-S-Methyl-5'-thioinosine + Ammonia (R09660, EC 3.5.4.31). Catalysed by 5-methylthioadenosine/S-adenosylhomocysteine deaminase: GUITHDRAFT_71848.
* 2-Methylpropanoyl-CoA <=> 2-Methylprop-2-enoyl-CoA. 2-Methylpropanoyl-CoA + Acceptor <=> 2-Methylprop-2-enoyl-CoA + Reduced acceptor (R02661, EC 1.3.8.1, 1.3.8.5). Catalysed by butyryl-CoA dehydrogenase: GUITHDRAFT_71272; short-chain 2-methylacyl-CoA dehydrogenase: GUITHDRAFT_156886.
* 2-Methylprop-2-enoyl-CoA <=> (S)-3-Hydroxyisobutyryl-CoA. 2-Methylprop-2-enoyl-CoA + H2O <=> (S)-3-Hydroxyisobutyryl-CoA (R04224, EC 4.2.1.17). Catalysed by enoyl-CoA hydratase / long-chain 3-hydroxyacyl-CoA dehydrogenase: GUITHDRAFT_121132.
* (S)-3-Hydroxyisobutyryl-CoA <=> (S)-3-Hydroxyisobutyrate. (S)-3-Hydroxyisobutyryl-CoA + H2O <=> CoA + (S)-3-Hydroxyisobutyrate (R05064, EC 3.1.2.4). Catalysed by 3-hydroxyisobutyryl-CoA hydrolase: GUITHDRAFT_100480, GUITHDRAFT_146988, GUITHDRAFT_99756.
* (S)-3-Hydroxyisobutyrate <=> (S)-Methylmalonate semialdehyde. (S)-3-Hydroxyisobutyrate + NAD+ <=> (S)-Methylmalonate semialdehyde + NADH + H+ (R05066, EC 1.1.1.31). Catalysed by 3-hydroxyisobutyrate dehydrogenase: GUITHDRAFT_152397.
* (S)-Methylmalonate semialdehyde <=> Propanoyl-CoA. (S)-Methylmalonate semialdehyde + CoA + NAD+ <=> Propanoyl-CoA + CO2 + NADH + H+ (R00935, EC 1.2.1.27). Catalysed by malonate-semialdehyde dehydrogenase (acetylating) / methylmalonate-semialdehyde dehydrogenase: GUITHDRAFT_158284, GUITHDRAFT_84674.
* (S)-Methylmalonate semialdehyde <=> Methylmalonate. (S)-Methylmalonate semialdehyde + NAD+ + H2O <=> Methylmalonate + NADH + H+ (R03869, EC 1.2.1.3). Catalysed by aldehyde dehydrogenase (NAD+): GUITHDRAFT_108704, GUITHDRAFT_64806, GUITHDRAFT_68828, GUITHDRAFT_87589.
* 2-Methylpropanoyl-CoA <=> [Dihydrolipoyllysine-residue (2-methylpropanoyl)transferase] S-(2-methylpropanoyl)dihydrolipoyllysine. 2-Methylpropanoyl-CoA + Enzyme N6-(dihydrolipoyl)lysine <=> CoA + [Dihydrolipoyllysine-residue (2-methylpropanoyl)transferase] S-(2-methylpropanoyl)dihydrolipoyllysine (R02662, EC 2.3.1.168). Catalysed by 2-oxoisovalerate dehydrogenase E2 component (dihydrolipoyl transacylase): GUITHDRAFT_94276.
* (9Z,12Z,15Z)-Octadecatrienoic acid <=> Phosphatidylcholine. Phosphatidylcholine + H2O <=> 1-Acyl-sn-glycero-3-phosphocholine + (9Z,12Z,15Z)-Octadecatrienoic acid (R07859, EC 3.1.1.4). Catalysed by secretory phospholipase A2: GUITHDRAFT_140707; TAG lipase / steryl ester hydrolase / phospholipase A2 / LPA acyltransferase: GUITHDRAFT_111876, GUITHDRAFT_50638, GUITHDRAFT_54491; cytosolic phospholipase A2: GUITHDRAFT_132677.
* (9Z,12Z,15Z)-Octadecatrienoic acid <=> Phosphatidylcholine. Phosphatidylcholine + H2O <=> 2-Acyl-sn-glycero-3-phosphocholine + (9Z,12Z,15Z)-Octadecatrienoic acid (R07860, EC 3.1.1.32). Catalysed by phospholipase A1: GUITHDRAFT_120982.
* Phenylpyruvate <=> 2-Hydroxyphenylacetate. Phenylpyruvate + Oxygen <=> 2-Hydroxyphenylacetate + CO2 (R01372, EC 1.13.11.27). Catalysed by 4-hydroxyphenylpyruvate dioxygenase: GUITHDRAFT_158976.
* Phenylpyruvate <=> 2-Hydroxy-3-phenylpropenoate (R01378, EC 5.3.2.1). Catalysed by phenylpyruvate tautomerase: GUITHDRAFT_76592, GUITHDRAFT_83763.
* 3-Fumarylpyruvate <=> Fumarate + Pyruvate. 3-Fumarylpyruvate + H2O <=> Fumarate + Pyruvate (R01085, EC 3.7.1.5). Catalysed by acylpyruvate hydrolase: GUITHDRAFT_160029.
* L-Phenylalanine <=> L-Tyrosine. Tetrahydrobiopterin + L-Phenylalanine + Oxygen <=> Dihydrobiopterin + L-Tyrosine + H2O (R01795, EC 1.14.16.1). Catalysed by phenylalanine-4-hydroxylase: GUITHDRAFT_157502.
* 3-(4-Hydroxyphenyl)pyruvate <=> 2-Hydroxy-3-(4-hydroxyphenyl)propenoate (R03342, EC 5.3.2.1). Catalysed by phenylpyruvate tautomerase: GUITHDRAFT_76592, GUITHDRAFT_83763.
* 2,3-Bisphospho-D-glycerate <=> 2-Phospho-D-glycerate. 2,3-Bisphospho-D-glycerate + H2O <=> 2-Phospho-D-glycerate + Orthophosphate (R09532, EC 3.1.3.80). Catalysed by multiple inositol-polyphosphate phosphatase / 2,3-bisphosphoglycerate 3-phosphatase: GUITHDRAFT_108721.
* D-Fructose 6-phosphate <=> D-Fructose 1,6-bisphosphate. Diphosphate + D-Fructose 6-phosphate <=> Orthophosphate + D-Fructose 1,6-bisphosphate (R00764, EC 2.7.1.90). Catalysed by diphosphate-dependent phosphofructokinase: GUITHDRAFT_158108.
* GTP <=> Guanosine 3'-diphosphate 5'-triphosphate. ATP + GTP <=> AMP + Guanosine 3'-diphosphate 5'-triphosphate (R00429, EC 2.7.6.5). Catalysed by GTP pyrophosphokinase: GUITHDRAFT_41256.
* GDP <=> GTP. GTP + Pyruvate <=> GDP + Phosphoenolpyruvate (R00430, EC 2.7.1.40). Catalysed by pyruvate kinase: GUITHDRAFT_101689, GUITHDRAFT_98395.
* GTP <=> 3',5'-Cyclic GMP. GTP <=> 3',5'-Cyclic GMP + Diphosphate (R00434, EC 4.6.1.2). Catalysed by guanylate cyclase, other: GUITHDRAFT_161114.
* 3',5'-Cyclic GMP <=> GMP. 3',5'-Cyclic GMP + H2O <=> GMP (R01234, EC 3.1.4.17, 3.1.4.35). Catalysed by calcium/calmodulin-dependent 3',5'-cyclic nucleotide phosphodiesterase: GUITHDRAFT_141617, GUITHDRAFT_68697, GUITHDRAFT_79370; retinal rod rhodopsin-sensitive cGMP 3',5'-cyclic phosphodiesterase subunit delta: GUITHDRAFT_154337; high affinity cGMP-specific 3',5'-cyclic phosphodiesterase 9: GUITHDRAFT_152860, GUITHDRAFT_70918.
* Xanthosine 5'-phosphate <=> Xanthosine. Xanthosine 5'-phosphate + H2O <=> Xanthosine + Orthophosphate (R02719, EC 3.1.3.5). Catalysed by 5'-nucleotidase: GUITHDRAFT_133256, GUITHDRAFT_61689, GUITHDRAFT_81813, GUITHDRAFT_97831.
* 1,7-Dimethylxanthine <=> 1,7-Dimethyluric acid. 1,7-Dimethylxanthine + Oxygen + H2O <=> 1,7-Dimethyluric acid + Hydrogen peroxide (R07977, EC 1.17.3.2). Catalysed by xanthine dehydrogenase/oxidase: GUITHDRAFT_164776.
* dGTP <=> dGMP. dGTP + H2O <=> dGMP + Diphosphate (R01855, EC 3.6.1.-). Catalysed by XTP/dITP diphosphohydrolase: GUITHDRAFT_120918.
* Deoxyguanosine <=> dGMP. dGMP + H2O <=> Deoxyguanosine + Orthophosphate (R01968, EC 3.1.3.5, 3.1.3.89). Catalysed by 5'-nucleotidase: GUITHDRAFT_133256, GUITHDRAFT_61689, GUITHDRAFT_81813, GUITHDRAFT_97831; 5'-deoxynucleotidase: GUITHDRAFT_109150.
* Dihydrofolate <=> Folate. Dihydrofolate + NAD+ <=> Folate + NADH + H+ (R02235, EC 1.5.1.3). Catalysed by dihydrofolate reductase / thymidylate synthase: GUITHDRAFT_69716.
* Folate <=> Tetrahydrofolate. Tetrahydrofolate + 2 NAD+ <=> Folate + 2 NADH + 2 H+ (R00937, EC 1.5.1.3). Catalysed by dihydrofolate reductase / thymidylate synthase: GUITHDRAFT_69716.
* Folinic acid <=> 5,10-Methenyltetrahydrofolate. ATP + Folinic acid + H+ <=> ADP + Orthophosphate + 5,10-Methenyltetrahydrofolate (R02301, EC 6.3.3.2). Catalysed by 5-formyltetrahydrofolate cyclo-ligase: GUITHDRAFT_65938, GUITHDRAFT_72886.
* Tetrahydrofolate <=> 10-Formyltetrahydrofolate. L-Methionyl-tRNA + 10-Formyltetrahydrofolate <=> Tetrahydrofolate + N-Formylmethionyl-tRNA (R03940, EC 2.1.2.9). Catalysed by methionyl-tRNA formyltransferase: GUITHDRAFT_141138.
* Folate <=> Tetrahydrofolate. Tetrahydrofolate + 2 NADP+ <=> Folate + 2 NADPH + 2 H+ (R00940, EC 1.5.1.3). Catalysed by dihydrofolate reductase / thymidylate synthase: GUITHDRAFT_69716.
* Dihydrofolate <=> Folate. Dihydrofolate + NADP+ <=> Folate + NADPH + H+ (R02236, EC 1.5.1.3). Catalysed by dihydrofolate reductase / thymidylate synthase: GUITHDRAFT_69716.
* Thiosulfate <=> Sulfite. Thiosulfate + Cyanide ion <=> Sulfite + Thiocyanate (R01931, EC 2.8.1.1). Catalysed by thiosulfate/3-mercaptopyruvate sulfurtransferase: GUITHDRAFT_152271.
* AMP <=> Adenosine. ATP + Adenosine <=> ADP + AMP (R00185, EC 2.7.1.20). Catalysed by adenosine kinase: GUITHDRAFT_144908.
* AMP <=> Adenine. AMP + Diphosphate <=> Adenine + 5-Phospho-alpha-D-ribose 1-diphosphate (R00190, EC 2.4.2.7). Catalysed by adenine phosphoribosyltransferase: GUITHDRAFT_103153, GUITHDRAFT_104910.
* 3',5'-Cyclic AMP <=> AMP. 3',5'-Cyclic AMP + H2O <=> AMP (R00191, EC 3.1.4.17, 3.1.4.53). Catalysed by cAMP-specific phosphodiesterase 4: GUITHDRAFT_148851, GUITHDRAFT_159313, GUITHDRAFT_164576, GUITHDRAFT_91437; calcium/calmodulin-dependent 3',5'-cyclic nucleotide phosphodiesterase: GUITHDRAFT_141617, GUITHDRAFT_68697, GUITHDRAFT_79370; high affinity cAMP-specific 3',5'-cyclic phosphodiesterase 7: GUITHDRAFT_77478.
* dATP <=> dADP. dATP + Pyruvate <=> dADP + Phosphoenolpyruvate (R01138, EC 2.7.1.40). Catalysed by pyruvate kinase: GUITHDRAFT_101689, GUITHDRAFT_98395.
* dADP <=> dAMP. ATP + dAMP <=> ADP + dADP (R01547, EC 2.7.4.3). Catalysed by adenylate kinase: GUITHDRAFT_138168, GUITHDRAFT_149523, GUITHDRAFT_154447, GUITHDRAFT_154931, GUITHDRAFT_161994, GUITHDRAFT_63360, GUITHDRAFT_66699, GUITHDRAFT_77982, GUITHDRAFT_91639; adenylate kinase: GUITHDRAFT_158342, GUITHDRAFT_43249.
* dAMP <=> Deoxyadenosine. dAMP + H2O <=> Deoxyadenosine + Orthophosphate (R02088, EC 3.1.3.5, 3.1.3.89). Catalysed by 5'-nucleotidase: GUITHDRAFT_133256, GUITHDRAFT_61689, GUITHDRAFT_81813, GUITHDRAFT_97831; 5'-deoxynucleotidase: GUITHDRAFT_109150.
* Sulfite <=> Sulfate. Sulfite + Oxygen + H2O <=> Sulfate + Hydrogen peroxide (R00533, EC 1.8.3.1). Catalysed by sulfite oxidase: GUITHDRAFT_108738.
* S-Sulfanylglutathione <=> Sulfite. S-Sulfanylglutathione + Oxygen + H2O <=> Glutathione + Sulfite (R08678, EC 1.13.11.18). Catalysed by sulfur dioxygenase: GUITHDRAFT_155822, GUITHDRAFT_166280, GUITHDRAFT_96377.
* L-Methionine <=> 4-Methylthio-2-oxobutanoic acid. L-Methionine + Indolepyruvate <=> 4-Methylthio-2-oxobutanoic acid + L-Tryptophan (R12055, EC 2.6.1.-). Catalysed by aromatic aminotransferase: GUITHDRAFT_75075.
* Cob(I)yrinate a,c diamide <=> Adenosyl cobyrinate a,c diamide. Cob(I)yrinate a,c diamide + ATP <=> Adenosyl cobyrinate a,c diamide + Triphosphate (R05220, EC 2.5.1.17). Catalysed by cob(I)alamin adenosyltransferase: GUITHDRAFT_159882.
* Phytyl diphosphate <=> Geranylgeranyl diphosphate. Geranylgeranyl diphosphate + 3 H+ + 3 NADPH <=> Phytyl diphosphate + 3 NADP+ (R02063, EC 1.3.1.83). Catalysed by geranylgeranyl diphosphate/geranylgeranyl-bacteriochlorophyllide a reductase: GUITHDRAFT_91519.
* 1-(5'-Phosphoribosyl)-5-amino-4-imidazolecarboxamide <=> 5-Amino-4-imidazolecarboxyamide. 1-(5'-Phosphoribosyl)-5-amino-4-imidazolecarboxamide + Diphosphate <=> 5-Amino-4-imidazolecarboxyamide + 5-Phospho-alpha-D-ribose 1-diphosphate (R04378, EC 2.4.2.7). Catalysed by adenine phosphoribosyltransferase: GUITHDRAFT_103153, GUITHDRAFT_104910.
* IMP <=> GMP. IMP + Ammonia + NADP+ <=> GMP + NADPH + H+ (R01134, EC 1.7.1.7). Catalysed by GMP reductase: GMPR (GUITHDRAFT_151482).
* Dimethylallyl diphosphate <=> tRNA containing 6-isopentenyladenosine. Dimethylallyl diphosphate + tRNA adenine <=> Diphosphate + tRNA containing 6-isopentenyladenosine (R01122, EC 2.5.1.75). Catalysed by tRNA dimethylallyltransferase: GUITHDRAFT_139595.
* 3-Methyl-2-oxobutanoic acid <=> [Dihydrolipoyllysine-residue (2-methylpropanoyl)transferase] S-(2-methylpropanoyl)dihydrolipoyllysine. 3-Methyl-2-oxobutanoic acid + Enzyme N6-(lipoyl)lysine <=> [Dihydrolipoyllysine-residue (2-methylpropanoyl)transferase] S-(2-methylpropanoyl)dihydrolipoyllysine + CO2 (R01701, EC 1.2.4.4). Catalysed by 2-oxoisovalerate dehydrogenase E1 component subunit alpha: GUITHDRAFT_156001; 2-oxoisovalerate dehydrogenase E1 component subunit beta: GUITHDRAFT_152862.
* 2-Oxobutanoate <=> 2-(alpha-Hydroxypropyl)thiamine diphosphate. 2-Oxobutanoate + Thiamin diphosphate <=> 2-(alpha-Hydroxypropyl)thiamine diphosphate + CO2 (R10996, EC 1.2.4.4). Catalysed by 2-oxoisovalerate dehydrogenase E1 component subunit alpha: GUITHDRAFT_156001; 2-oxoisovalerate dehydrogenase E1 component subunit beta: GUITHDRAFT_152862.
* 2-(alpha-Hydroxypropyl)thiamine diphosphate <=> Enzyme N6-(S-propyldihydrolipoyl)lysine. 2-(alpha-Hydroxypropyl)thiamine diphosphate + Enzyme N6-(lipoyl)lysine <=> Enzyme N6-(S-propyldihydrolipoyl)lysine + Thiamin diphosphate (R10997, EC 1.2.4.4). Catalysed by 2-oxoisovalerate dehydrogenase E1 component subunit alpha: GUITHDRAFT_156001; 2-oxoisovalerate dehydrogenase E1 component subunit beta: GUITHDRAFT_152862.
* (S)-3-Methyl-2-oxopentanoic acid <=> [Dihydrolipoyllysine-residue (2-methylpropanoyl)transferase] S-(2-methylbutanoyl)dihydrolipoyllysine. (S)-3-Methyl-2-oxopentanoic acid + Enzyme N6-(lipoyl)lysine <=> [Dihydrolipoyllysine-residue (2-methylpropanoyl)transferase] S-(2-methylbutanoyl)dihydrolipoyllysine + CO2 (R04225, EC 1.2.4.4). Catalysed by 2-oxoisovalerate dehydrogenase E1 component subunit alpha: GUITHDRAFT_156001; 2-oxoisovalerate dehydrogenase E1 component subunit beta: GUITHDRAFT_152862.
* (S)-2-Methylbutanoyl-CoA <=> [Dihydrolipoyllysine-residue (2-methylpropanoyl)transferase] S-(2-methylbutanoyl)dihydrolipoyllysine. (S)-2-Methylbutanoyl-CoA + Enzyme N6-(dihydrolipoyl)lysine <=> CoA + [Dihydrolipoyllysine-residue (2-methylpropanoyl)transferase] S-(2-methylbutanoyl)dihydrolipoyllysine (R03174, EC 2.3.1.168). Catalysed by 2-oxoisovalerate dehydrogenase E2 component (dihydrolipoyl transacylase): GUITHDRAFT_94276.
* D-Fructose <=> D-Fructose 6-phosphate. ATP + D-Fructose <=> ADP + D-Fructose 6-phosphate (R00760, EC 2.7.1.1). Catalysed by hexokinase: GUITHDRAFT_116430.
* D-Fructose 1-phosphate <=> Glycerone phosphate. D-Fructose 1-phosphate <=> Glycerone phosphate + D-Glyceraldehyde (R02568, EC 4.1.2.13). Catalysed by fructose-bisphosphate aldolase, class I: GUITHDRAFT_157146, GUITHDRAFT_159189, GUITHDRAFT_86602; fructose-bisphosphate aldolase, class II: GUITHDRAFT_149826, GUITHDRAFT_150286.
* alpha-D-Glucose <=> beta-D-Glucose (R01602, EC 5.1.3.3). Catalysed by aldose 1-epimerase: GUITHDRAFT_61200.
* beta-D-Glucose <=> beta-D-Glucose 6-phosphate. ATP + beta-D-Glucose <=> ADP + beta-D-Glucose 6-phosphate (R01600, EC 2.7.1.1). Catalysed by hexokinase: GUITHDRAFT_116430.
* CMP <=> Cytidine. CMP + H2O <=> Cytidine + Orthophosphate (R00511, EC 3.1.3.5, 3.1.3.91). Catalysed by 5'-nucleotidase: GUITHDRAFT_133256, GUITHDRAFT_61689, GUITHDRAFT_81813, GUITHDRAFT_97831; 7-methylguanosine nucleotidase: GUITHDRAFT_79999.
* Uracil <=> Pseudouridine 5'-phosphate. Uracil + D-Ribose 5-phosphate <=> Pseudouridine 5'-phosphate + H2O (R01055, EC 4.2.1.70). Catalysed by pseudouridylate synthase: GUITHDRAFT_158632.
* CDP <=> CMP. ATP + CMP <=> ADP + CDP (R00512, EC 2.7.4.14). Catalysed by UMP-CMP kinase: GUITHDRAFT_60061, GUITHDRAFT_65521, GUITHDRAFT_78648.
* dCTP <=> dCMP. dCTP + H2O <=> dCMP + Diphosphate (R01668, EC 3.6.1.12). Catalysed by dCTP diphosphatase: GUITHDRAFT_113648.
* dUDP <=> dUMP. ATP + dUMP <=> ADP + dUDP (R02098, EC 2.7.4.9). Catalysed by dTMP kinase: GUITHDRAFT_43854, GUITHDRAFT_64796.
* L-Serine <=> D-Serine (R00589, EC 5.1.1.18). Catalysed by serine racemase: GUITHDRAFT_160144.
* L-Serine <=> 5,10-Methylenetetrahydromethanopterin. L-Serine + 5,6,7,8-Tetrahydromethanopterin <=> 5,10-Methylenetetrahydromethanopterin + Glycine + H2O (R09099, EC 2.1.2.1). Catalysed by glycine hydroxymethyltransferase: GUITHDRAFT_160011, GUITHDRAFT_95571.
* Chitobiose <=> N-Acetyl-D-glucosamine. Chitobiose + H2O <=> 2 N-Acetyl-D-glucosamine (R00022, EC 3.2.1.52). Catalysed by hexosaminidase: GUITHDRAFT_107245, GUITHDRAFT_134913, GUITHDRAFT_77050, GUITHDRAFT_78031.
* Uroporphyrinogen I <=> Coproporphyrinogen I. Uroporphyrinogen I <=> Coproporphyrinogen I + 4 CO2 (R04972, EC 4.1.1.37). Catalysed by uroporphyrinogen decarboxylase: GUITHDRAFT_154354, GUITHDRAFT_76641.
* Protoporphyrin <=> Magnesium protoporphyrin. ATP + Protoporphyrin + Magnesium cation + H2O <=> ADP + Orthophosphate + Magnesium protoporphyrin + 2 H+ (R03877, EC 6.6.1.1). Catalysed by magnesium chelatase subunit H: CHLH (GUITHDRAFT_164999); magnesium chelatase subunit D: ChlD (GUITHDRAFT_160283).
* Magnesium protoporphyrin <=> Magnesium protoporphyrin monomethyl ester. S-Adenosyl-L-methionine + Magnesium protoporphyrin <=> S-Adenosyl-L-homocysteine + Magnesium protoporphyrin monomethyl ester (R04237, EC 2.1.1.11). Catalysed by magnesium-protoporphyrin O-methyltransferase: ChlM (GUITHDRAFT_166420).
* Protochlorophyllide <=> Chlorophyllide. Chlorophyllide + NADP+ <=> Protochlorophyllide + NADPH + H+ (R03845, EC 1.3.1.33). Catalysed by protochlorophyllide reductase: Por2 (GUITHDRAFT_67591), POR1 (GUITHDRAFT_85543).
* Chlorophyllide <=> Chlorophyll a. Chlorophyllide + Phytyl diphosphate <=> Chlorophyll a + Diphosphate (R06284, EC 2.5.1.62). Catalysed by chlorophyll/bacteriochlorophyll a synthase: CHLG (GUITHDRAFT_160205).
* 7(1)-Hydroxychlorophyllide a <=> Chlorophyllide b. 7(1)-Hydroxychlorophyllide a + NAD+ <=> Chlorophyllide b + NADH + H+ (R08914, EC 1.1.1.294). Catalysed by chlorophyll(ide) b reductase: GUITHDRAFT_74825.
* 7(1)-Hydroxychlorophyllide a <=> Chlorophyllide b. 7(1)-Hydroxychlorophyllide a + NADP+ <=> Chlorophyllide b + NADPH + H+ (R08915, EC 1.1.1.294). Catalysed by chlorophyll(ide) b reductase: GUITHDRAFT_74825.
* Divinylprotochlorophyllide <=> Protochlorophyllide. Divinylprotochlorophyllide + NADPH + H+ <=> Protochlorophyllide + NADP+ (R06896, EC 1.3.1.75). Catalysed by divinyl chlorophyllide a 8-vinyl-reductase: DVR (GUITHDRAFT_89883).
* Heme <=> Cytochrome c. Cytochrome c <=> Apocytochrome c + Heme (R02480, EC 4.4.1.17). Catalysed by cytochrome c heme-lyase: GUITHDRAFT_65435, GUITHDRAFT_73289.
* Heme <=> Heme O. Heme + H2O + trans,trans-Farnesyl diphosphate <=> Heme O + Diphosphate (R07411, EC 2.5.1.141). Catalysed by heme o synthase: GUITHDRAFT_73866.
* Heme O <=> Heme A. Heme O + H2O + 2 Acceptor <=> Heme A + 2 Reduced acceptor (R07412, EC 1.17.99.9). Catalysed by heme a synthase: GUITHDRAFT_104486.
* Heme <=> Biliverdin. Heme + 6 Reduced ferredoxin + 3 Oxygen + 6 H+ <=> Biliverdin + Fe2+ + CO + 6 Oxidized ferredoxin + 3 H2O (R11579, EC 1.14.15.20). Catalysed by heme oxygenase (biliverdin-producing, ferredoxin): GUITHDRAFT_154367, GUITHDRAFT_89115.
* L-Proline <=> Hydroxyproline. L-Proline + 2-Oxoglutarate + Oxygen <=> Hydroxyproline + Succinate + CO2 (R01252, EC 1.14.11.2). Catalysed by prolyl 4-hydroxylase: GUITHDRAFT_112917, GUITHDRAFT_114401, GUITHDRAFT_150687, GUITHDRAFT_152114, GUITHDRAFT_44480, GUITHDRAFT_71994, GUITHDRAFT_84780, GUITHDRAFT_92735.
* Hydroxyproline <=> L-1-Pyrroline-3-hydroxy-5-carboxylate. Hydroxyproline + NAD+ <=> L-1-Pyrroline-3-hydroxy-5-carboxylate + NADH + H+ (R03291, EC 1.5.1.2). Catalysed by pyrroline-5-carboxylate reductase: GUITHDRAFT_155130.
* Hydroxyproline <=> L-1-Pyrroline-3-hydroxy-5-carboxylate. Hydroxyproline + NADP+ <=> L-1-Pyrroline-3-hydroxy-5-carboxylate + NADPH + H+ (R03293, EC 1.5.1.2). Catalysed by pyrroline-5-carboxylate reductase: GUITHDRAFT_155130.
* alpha-D-Ribose 1-phosphate <=> D-Ribose 5-phosphate (R01057, EC 5.4.2.2, 5.4.2.7). Catalysed by phosphoglucomutase: GUITHDRAFT_157816, GUITHDRAFT_159531; phosphoglucomutase / phosphopentomutase: GUITHDRAFT_166345.
* UMP <=> Uridine. UMP + H2O <=> Uridine + Orthophosphate (R00963, EC 3.1.3.5). Catalysed by 5'-nucleotidase: GUITHDRAFT_133256, GUITHDRAFT_61689, GUITHDRAFT_81813, GUITHDRAFT_97831.
* UMP <=> Uracil. UMP + Diphosphate <=> Uracil + 5-Phospho-alpha-D-ribose 1-diphosphate (R00966, EC 2.4.2.9). Catalysed by uracil phosphoribosyltransferase: GUITHDRAFT_101200.
* Riboflavin <=> FMN. FMN + H2O <=> Riboflavin + Orthophosphate (R00548, EC 3.1.3.102, 3.1.3.2). Catalysed by tartrate-resistant acid phosphatase type 5: GUITHDRAFT_103199, GUITHDRAFT_162670, GUITHDRAFT_53213; FMN hydrolase / 5-amino-6-(5-phospho-D-ribitylamino)uracil phosphatase: GUITHDRAFT_163091.
* Thiamin diphosphate <=> Thiamin monophosphate. Thiamin diphosphate + H2O <=> Thiamin monophosphate + Orthophosphate (R00615, EC 3.6.1.15). Catalysed by nucleoside-triphosphatase: GUITHDRAFT_66044.
* Thiamin diphosphate <=> Thiamin triphosphate. Thiamin diphosphate + ADP <=> Thiamin triphosphate + AMP (R11319, EC 2.7.4.3). Catalysed by adenylate kinase: GUITHDRAFT_138168, GUITHDRAFT_149523, GUITHDRAFT_154447, GUITHDRAFT_154931, GUITHDRAFT_161994, GUITHDRAFT_63360, GUITHDRAFT_66699, GUITHDRAFT_77982, GUITHDRAFT_91639.
* Inositol 1-phosphate <=> myo-Inositol. Inositol 1-phosphate + H2O <=> myo-Inositol + Orthophosphate (R01185, EC 3.1.3.25). Catalysed by myo-inositol-1(or 4)-monophosphatase: GUITHDRAFT_65165; inositol-phosphate phosphatase / L-galactose 1-phosphate phosphatase: GUITHDRAFT_118366.
* 1-Phosphatidyl-D-myo-inositol <=> 1-Phosphatidyl-1D-myo-inositol 3-phosphate. ATP + 1-Phosphatidyl-D-myo-inositol <=> ADP + 1-Phosphatidyl-1D-myo-inositol 3-phosphate (R03362, EC 2.7.1.137). Catalysed by phosphatidylinositol 3-kinase: VPS34B (GUITHDRAFT_116559), GUITHDRAFT_78237.
* 1-Phosphatidyl-D-myo-inositol <=> 1-Phosphatidyl-1D-myo-inositol 3-phosphate. 1-Phosphatidyl-1D-myo-inositol 3-phosphate + H2O <=> 1-Phosphatidyl-D-myo-inositol + Orthophosphate (R03363, EC 3.1.3.64, 3.1.3.67). Catalysed by myotubularin: GUITHDRAFT_103752, GUITHDRAFT_89063; phosphatidylinositol-3,4,5-trisphosphate 3-phosphatase and dual-specificity protein phosphatase PTEN: GUITHDRAFT_136489, GUITHDRAFT_146552, GUITHDRAFT_158972.
* 1-Phosphatidyl-D-myo-inositol <=> 1-Phosphatidyl-1D-myo-inositol 4-phosphate. 1-Phosphatidyl-1D-myo-inositol 4-phosphate + H2O <=> 1-Phosphatidyl-D-myo-inositol + Orthophosphate (R11680, EC 3.1.3.-). Catalysed by phosphatidylinositol 4-phosphatase: GUITHDRAFT_104568, GUITHDRAFT_162025, GUITHDRAFT_40380.
* 1-Phosphatidyl-1D-myo-inositol 4-phosphate <=> 1-Phosphatidyl-D-myo-inositol 4,5-bisphosphate. 1-Phosphatidyl-D-myo-inositol 4,5-bisphosphate + H2O <=> 1-Phosphatidyl-1D-myo-inositol 4-phosphate + Orthophosphate (R04404, EC 3.1.3.36). Catalysed by inositol polyphosphate 5-phosphatase INPP5B/F: GUITHDRAFT_149256, GUITHDRAFT_85673; inositol polyphosphate 5-phosphatase INPP5E: GUITHDRAFT_152676; synaptojanin: GUITHDRAFT_135723.
* (GlcN)1 (Ino(acyl)-P)1 (Man)4 (EtN)1 (P)1 <=> (GlcN)1 (Ino(acyl)-P)1 (Man)4 (EtN)2 (P)2. Phosphatidylethanolamine + G00140 <=> 1,2-Diacyl-sn-glycerol + G00141 (R05923, EC 2.7.-.-). Catalysed by GPI ethanolamine phosphate transferase 3 subunit O: GUITHDRAFT_139892.
* (GlcN)1 (Ino(acyl)-P)1 (Man)4 (EtN)2 (P)2 <=> (GlcN)1 (Ino(acyl)-P)1 (Man)4 (EtN)3 (P)3. Phosphatidylethanolamine + G00141 <=> 1,2-Diacyl-sn-glycerol + G00151 (R05924, EC 2.7.-.-). Catalysed by ethanolamine phosphate transferase 2 subunit G: GUITHDRAFT_106462.
* 2-Polyprenyl-6-methoxy-1,4-benzoquinone <=> 2-Polyprenyl-3-methyl-6-methoxy-1,4-benzoquinone. 2-Polyprenyl-6-methoxy-1,4-benzoquinone + S-Adenosyl-L-methionine <=> 2-Polyprenyl-3-methyl-6-methoxy-1,4-benzoquinone + S-Adenosyl-L-homocysteine (R08774). Catalysed by 2-methoxy-6-polyprenyl-1,4-benzoquinol methylase: GUITHDRAFT_160012.
* L-Homocysteine <=> L-Methionine. S-Methyl-L-methionine + L-Homocysteine <=> 2 L-Methionine (R11063, EC 2.1.1.10). Catalysed by homocysteine S-methyltransferase: GUITHDRAFT_115747, GUITHDRAFT_66436.
* Sucrose <=> D-Glucose + D-Fructose. Sucrose + H2O <=> D-Fructose + D-Glucose (R00801, EC 3.2.1.20). Catalysed by lysosomal alpha-glucosidase: GUITHDRAFT_114873.
* UDP-glucose <=> alpha,alpha'-Trehalose 6-phosphate. UDP-glucose + alpha-D-Glucose 6-phosphate <=> UDP + alpha,alpha'-Trehalose 6-phosphate (R02737, EC 2.4.1.15). Catalysed by trehalose 6-phosphate synthase/phosphatase: GUITHDRAFT_101025, GUITHDRAFT_145880, GUITHDRAFT_41003, GUITHDRAFT_64639.
* alpha,alpha'-Trehalose 6-phosphate <=> alpha,alpha-Trehalose. alpha,alpha'-Trehalose 6-phosphate + H2O <=> alpha,alpha-Trehalose + Orthophosphate (R02778, EC 3.1.3.12). Catalysed by trehalose 6-phosphate synthase/phosphatase: GUITHDRAFT_101025, GUITHDRAFT_145880, GUITHDRAFT_41003, GUITHDRAFT_64639.
* 1,3-beta-D-Glucan <=> D-Glucose. 1,3-beta-D-Glucan + H2O <=> D-Glucose + 1,3-beta-D-Glucan (R00308, EC 3.2.1.58). Catalysed by glucan 1,3-beta-glucosidase: GUITHDRAFT_132635.
* D-Glucuronolactone <=> D-Glucarate. D-Glucuronolactone + NAD+ + 2 H2O <=> D-Glucarate + NADH + H+ (R02957, EC 1.2.1.3). Catalysed by aldehyde dehydrogenase (NAD+): GUITHDRAFT_108704, GUITHDRAFT_64806, GUITHDRAFT_68828, GUITHDRAFT_87589.
* (GlcNAc)3 (Man)3 (Asn)1 <=> (GlcNAc)3 (LFuc)1 (Man)3 (Asn)1. GDP-L-fucose + G00014 <=> GDP + G10770 (R09319, EC 2.4.1.68). Catalysed by glycoprotein 6-alpha-L-fucosyltransferase: GUITHDRAFT_120848, GUITHDRAFT_139577, GUITHDRAFT_148912.
* Indole-3-acetaldehyde <=> Indole-3-acetate. Indole-3-acetaldehyde + NAD+ + H2O <=> Indole-3-acetate + NADH + H+ (R02678, EC 1.2.1.3). Catalysed by aldehyde dehydrogenase (NAD+): GUITHDRAFT_108704, GUITHDRAFT_64806, GUITHDRAFT_68828, GUITHDRAFT_87589.
* L-Formylkynurenine <=> Formylanthranilate. L-Formylkynurenine + H2O <=> Formylanthranilate + L-Alanine (R03936, EC 3.7.1.3). Catalysed by kynureninase: GUITHDRAFT_156870.
* Anthranilate <=> L-Kynurenine. L-Kynurenine + H2O <=> Anthranilate + L-Alanine (R00987, EC 3.7.1.3). Catalysed by kynureninase: GUITHDRAFT_156870.
* L-Kynurenine <=> 4-(2-Aminophenyl)-2,4-dioxobutanoate. L-Kynurenine + 2-Oxoglutarate <=> 4-(2-Aminophenyl)-2,4-dioxobutanoate + L-Glutamate (R01956, EC 2.6.1.7). Catalysed by kynurenine---oxoglutarate transaminase / cysteine-S-conjugate beta-lyase / glutamine---phenylpyruvate transaminase: GUITHDRAFT_159025.
* Nicotinate D-ribonucleotide <=> Nicotinate. Nicotinate D-ribonucleotide + Diphosphate + ADP + Orthophosphate <=> Nicotinate + 5-Phospho-alpha-D-ribose 1-diphosphate + ATP + H2O + H+ (R01724, EC 6.3.4.21). Catalysed by nicotinate phosphoribosyltransferase: GUITHDRAFT_147739, GUITHDRAFT_39690.
* Nicotinate D-ribonucleotide <=> Deamino-NAD+. Deamino-NAD+ + H2O <=> AMP + Nicotinate D-ribonucleotide (R03004, EC 3.6.1.22). Catalysed by NAD+ diphosphatase: GUITHDRAFT_63627.
